AGORA2 Salmonella enterica subsp enterica serovar Agona str 31 H 09: Alanine and aspartate metabolism
Organism: Salmonella enterica subsp enterica serovar Agona str 31 H 09
12 reactions and 18 genes.

reaction | equation | compartment | EC | gene rule | PMID
Alanine Racemase | L-alanine ⇌ D-alanine | cytosol | 5.1.1.1 | 1265682.3.2366.peg or 1265682.3.3676.peg | -
D-alanine--D-alanine ligase (EC 6.3.2.4) | 2 D-alanine + ATP → ADP + D-Alanyl-D-alanine + H+ + phosphate | cytosol | 6.3.2.4 | - | -
D-Amino acid dehydrogenase | D-alanine + FAD + H2O → FADH2 + Ammonium + Pyruvate | cytosol | 1.4.99.1 | WP_001266935.1 or SA31_RS17375 | -
N-Acetyl-L-Aspartate Amidohydrolase | N-acetyl-L-aspartate(2-) + H2O → Acetate + L-aspartate | cytosol | 3.5.1.15 | SA31_RS20090 | -
Argininosuccinate Synthase | L-aspartate + ATP + L-citrulline → AMP + N(omega)-(L-Arginino)succinate + H+ + Diphosphate | cytosol | 6.3.4.5 | 1265682.3.4078_23.peg | -
Argininosuccinate Lyase | N(omega)-(L-Arginino)succinate ⇌ L-arginine + Fumarate | cytosol | 4.3.2.1 | 1265682.3.3032_25.peg or 1265682.3.3733_26.peg | -
Asparagine Synthase (Glutamine-Hydrolysing) | L-aspartate + ATP + L-glutamine + H2O → AMP + L-asparagine + L-glutamate + H+ + Diphosphate | cytosol | 6.3.5.4 | 1265682.3.2807_11.peg | -
L Aspartate ammonia ligase ADP forming | L-aspartate + ATP + Ammonium ⇌ ADP + L-asparagine + H+ + phosphate | cytosol | - | SA31_RS09420 or WP_000442833.1 | -
L-Asparagine Amidohydrolase / Cyanoamino Acid Metabolism / Nitrogen Metabolism Ec:3.5.1.1 Ec:3.5.1.38 | L-asparagine + H2O → L-aspartate + Ammonium | cytosol | 3.5.1.38 | 1265682.3.1708_15.peg or 1265682.3.2964_16.peg or 1265682.3.570_15.peg | -
asparagine synthetase | L-aspartate + ATP + Ammonium → AMP + L-asparagine + H+ + Diphosphate | cytosol | 6.3.1.1 | 1265682.3.3556.peg | -
L-aspartase | L-aspartate → Fumarate + Ammonium | cytosol | 4.3.1.1 | WP_000069440.1 or SA31_RS12755 | -
Aspartate Transaminase | 2-Oxoglutarate + L-aspartate ⇌ L-glutamate + Oxaloacetate | cytosol | 2.6.1.1 | 1265682.3.2842.peg | -